De Novo Triacylglycerol Biosynthesis TG(i-24:0/20:0/8:0) (SMP0042723, PW043627)

Organism: Homo sapiens
Category: Metabolite Pathway / Metabolic

Description
A triglyceride (TG, triacylglycerol, TAG, or triacylglyceride) is an ester derived from glycerol and three fatty acids. Triglycerides are the main constituents of body fat in humans and other animals, as well as vegetable fat. They are also present in the blood to enable the bidirectional transference of adipose fat and blood glucose from the liver, and are a major component of human skin oils. (Wikipedia) De novo biosynthesis of triglycerides is also known as the phosphatidic acid pathway, and it is mainly associated with the liver and adipose tissue. All membrane-localized enzymes are coloured dark green in the image. First, dihydroxyacetone phosphate (or glycerone phosphate) from glycolysis is used by the cytosolic enzyme glycerol-3-phosphate dehydrogenase [NAD(+)] to synthesize sn-glycerol 3-phosphate. Second, the mitochondrial outer membrane enzyme glycerol-3-phosphate acyltransferase esterifies an acyl-group to the sn-1 position of sn-glycerol 3-phosphate to form 1-acyl-sn-glycerol 3-phosphate (lysophosphatidic acid or LPA). The next three steps are localized to the endoplasmic reticulum membrane. The enzyme 1-acyl-sn-glycerol-3-phosphate acyltransferase converts LPA into phosphatidic acid (1,2-diacyl-sn-glycerol 3-phosphate) by esterifying an acyl-group to the sn-2 position of the glycerol backbone. Next, magnesium-dependent phosphatidate phosphatase catalyzes the conversion of phosphatidic acid into diacylglycerol. Last, the enzyme diacylglycerol O-acyltransferase synthesizes triacylglycerol from diacylglycerol and a fatty acyl-CoA.

Steps
1. NADH + Dihydroxyacetone phosphate + Hydrogen Ion => NAD + Glycerol 3-phosphate; catalysed by Glycerol-3-phosphate dehydrogenase [NAD(+)], cytoplasmic (GPD1)
2. Isotetracosanoyl-CoA + Glycerol 3-phosphate => Coenzyme A + LPA(i-24:0/0:0); catalysed by Glycerol-3-phosphate acyltransferase 1, mitochondrial (GPAM)
3. Eicosanoyl-CoA + LPA(i-24:0/0:0) => Coenzyme A + PA(i-24:0/20:0); catalysed by 1-acyl-sn-glycerol-3-phosphate acyltransferase alpha (AGPAT1)
4. Water + PA(i-24:0/20:0) => DG(i-24:0/20:0/0:0) + Phosphate; catalysed by Phosphatidate phosphatase LPIN1 (LPIN1)
5. DG(i-24:0/20:0/0:0) + Octanoyl-CoA => Coenzyme A + TG(i-24:0/20:0/8:0); catalysed by Diacylglycerol O-acyltransferase 1 (DGAT1)

Linked pathways
Glycolysis via Dihydroxyacetone phosphate

Proteins
Glycerol-3-phosphate acyltransferase 1, mitochondrial (GPAM, Q9HCL2); Glycerol-3-phosphate dehydrogenase [NAD(+)], cytoplasmic (GPD1, P21695); 1-acyl-sn-glycerol-3-phosphate acyltransferase alpha (AGPAT1, Q99943); Diacylglycerol O-acyltransferase 1 (DGAT1, O75907); Phosphatidate phosphatase LPIN1 (LPIN1, Q14693)

Metabolites
Coenzyme A; DG(i-24:0/20:0/0:0); Dihydroxyacetone phosphate; Eicosanoyl-CoA; Glycerol 3-phosphate; Hydrogen Ion; Isotetracosanoyl-CoA; LPA(i-24:0/0:0); NAD; NADH; Octanoyl-CoA; PA(i-24:0/20:0); Phosphate; TG(i-24:0/20:0/8:0); Water

References
PMID 18238778, PMID 21873652, PMID 16214399, PMID 8944226, PMID 24549054, PMID 7772607, PMID 14702039, PMID 17974005